Folate Biosynthesis in Shewanella halifaxensis
Subsystem of Shewanella_halifaxensis_HAW-EB4_SEED_model (yw595/SEED), a genome-scale metabolic model of Shewanella halifaxensis. It holds 19 reactions and 15 genes.

reaction | equation | compartment | EC | gene rule | PMID
2-Amino-4-hydroxy-6-(D-erythro-1,2,3-trihydroxypropyl)-7,8- | Dihydroneopterin <-> Glycolaldehyde + 6-hydroxymethyl dihydropterin | cytosol | 4.1.2.25 | peg.1009 | -
ATP:2-amino-4-hydroxy-6-hydroxymethyl-7,8-dihydropteridine | ATP + 6-hydroxymethyl dihydropterin <-> AMP + 2-Amino-4-hydroxy-6-hydroxymethyl-7-8-dihydropteridinediphosphate | cytosol | 2.7.6.3 | (peg.1010) or (peg.750) | -
2-Amino-4-hydroxy-6-hydroxymethyl-7,8-dihydropteridine- | ABEE + 2-Amino-4-hydroxy-6-hydroxymethyl-7-8-dihydropteridinediphosphate -> PPi + Dihydropteroate | cytosol | 2.5.1.15 | peg.3124 | -
2-Amino-4-hydroxy-6-hydroxymethyl-7,8-dihydropteridine:4- | ABEE + 6-hydroxymethyl dihydropterin <-> H2O + Dihydropteroate | cytosol | 2.5.1.15 | peg.3124 | -
7,8-dihydropteroate:L-glutamate ligase (ADP-forming) | ATP + L-Glutamate + Dihydropteroate -> ADP + Phosphate + H+ + Dihydrofolate | cytosol | 6.3.2.17 | peg.2619 | -
5,6,7,8-Tetrahydrofolate:NADP+ oxidoreductase | NADP + Tetrahydrofolate <-> NADPH + H+ + Dihydrofolate | cytosol | 1.5.1.3 | (peg.2004) or (peg.909) | -
Dihydrofolate:NADP+ oxidoreductase | NADP + Dihydrofolate <-> NADPH + H+ + Folate | cytosol | 1.5.1.3 | (peg.2004) or (peg.909) | -
2'-Deoxyguanosine 5'-triphosphate pyrophosphohydrolase | H2O + dGTP -> PPi + dGMP | cytosol | 3.6.1.19 | peg.1213 | -
5,10-Methylenetetrahydrofolate:glycine hydroxymethyltransferase | H2O + Glycine + 5-10-Methylenetetrahydrofolate <-> L-Serine + Tetrahydrofolate | cytosol | 2.1.2.1 | peg.1196 | -
Tetrahydrofolate:L-glutamate gamma-ligase (ADP-forming) | ATP + L-Glutamate + Tetrahydrofolate -> ADP + Phosphate + H+ + THF-L-glutamate | cytosol | 6.3.2.17 | peg.2619 | -
Formate:tetrahydrofolate ligase (ADP-forming) | ATP + Formate + Tetrahydrofolate <-> ADP + Phosphate + 10-Formyltetrahydrofolate | cytosol | 3.5.4.9 | peg.3770 | -
XTP pyrophosphohydrolase | H2O + XTP -> PPi + XMP | cytosol | 3.6.1.19 | peg.1213 | -
5,10-methylenetetrahydrofolate:NADP+ oxidoreductase | NADP + 5-10-Methylenetetrahydrofolate <-> NADPH + 5-10-Methenyltetrahydrofolate | cytosol | 1.5.1.5 | peg.2747 | -
chorismate:L-glutamine aminotransferase | L-Glutamine + Chorismate <-> L-Glutamate + ADC | cytosol | 2.6.1.85 | (peg.1647) or (peg.2240) or (peg.3578) | -
4-amino-4-deoxychorismate pyruvate-lyase | ADC -> Pyruvate + H+ + ABEE | cytosol | 4.1.3.38 | peg.2361 | -
2'-Deoxyinosine-5'-triphosphate pyrophosphohydrolase | H2O + dITP -> PPi + dIMP | cytosol | 3.6.1.19 | peg.1213 | -
Uridine triphosphate pyrophosphohydrolase | H2O + UTP -> PPi + UMP | cytosol | 3.6.1.8 | peg.1213 | -
Guanosine 5'-triphosphate pyrophosphohydrolase | H2O + GTP -> PPi + GMP | cytosol | 3.6.1.8 | peg.1213 | -
Inosine 5'-triphosphate pyrophosphohydrolase | H2O + ITP -> PPi + IMP | cytosol | 3.6.1.8 | peg.1213 | -

Genes: peg.3124, peg.2361, peg.1009, peg.1213, peg.1196, peg.2747, peg.2619, peg.1010, peg.750, peg.3770, peg.1647, peg.2240, peg.3578, peg.2004, peg.909